One subsystem of BT (cumbof/muODE), a genome-scale metabolic model of an organism or community that the file does not name: 7 reactions and 5 genes.

- Glucuronate ⇌ D-Fructuronate in the cytosol. D-glucuronate aldose-ketose-isomerase (EC 5.3.1.12), encoded by CP092641_1_3542. KEGG R01482; MetaNetX MNXR100468.
- beta-D-Glucuronic acid ⇌ D-Fructuronate in the cytosol. D-glucuronate aldose-ketose-isomerase (EC 5.3.1.12), encoded by CP092641_1_3542.
- H2O + Digalacturonate → 2 D-Galacturonate in the cytosol. rxn05122 (EC 3.2.1.67), encoded by CP092641_1_2025 or CP092641_1_2057 or CP092641_1_2090 or CP092641_1_3748. KEGG R07413; MetaNetX MNXR111056.
- D-Galacturonate ⇌ D-Tagaturonate in the cytosol. D-Galacturonate aldose-ketose-isomerase (EC 5.3.1.12), encoded by CP092641_1_3542. KEGG R01983; MetaNetX MNXR100469.
- galacturonate ⇌ D-Tagaturonate in the cytosol. D-Galacturonate aldose-ketose-isomerase (EC 5.3.1.12), encoded by CP092641_1_3542.
- H2O + Digalacturonate → 2 galacturonate in the cytosol. R07413 (EC 3.2.1.67), encoded by CP092641_1_2025 or CP092641_1_2057 or CP092641_1_2090 or CP092641_1_3748.
- 2 H2O + 1-4-alpha-D-galacturonosyl → 3 D-Galacturonate in the cytosol. galacturonan 1,4-alpha-galacturonidase (EC 3.2.1.67), encoded by CP092641_1_2025 or CP092641_1_2057 or CP092641_1_2090 or CP092641_1_3748.

Subsystem: pectin degradation II